Selenocompound metabolism - Limnohabitans sp. 103DPR2
KEGG pathway lim00450
Organism: Limnohabitans sp. 103DPR2 (Prokaryotes > Bacteria > Betaproteobacteria > Limnohabitans)
Genes are placed on KEGG's reference pathway by orthology. The organism may not use every step.
Class: Metabolism > Metabolism of other amino acids

Reactions
  Hydrogen selenide => Selenophosphoric acid. ATP + Hydrogen selenide + H2O <=> AMP + Selenophosphoric acid + Orthophosphate (R03595, EC 2.7.9.3). Catalysed by selenide, water dikinase: selD (L103DPR2_01679).
  Selenate => Adenylyl selenate. ATP + Selenate <=> Diphosphate + Adenylyl selenate (R04929, EC 2.7.7.4). Catalysed by sulfate adenylyltransferase subunit 1: cysN (L103DPR2_01898); sulfate adenylyltransferase subunit 2: cysD (L103DPR2_01897).
  L-Selenocystathionine => Selenohomocysteine. L-Selenocystathionine + H2O <=> Selenohomocysteine + Ammonia + Pyruvate (R04941, EC 4.4.1.13). Catalysed by cysteine-S-conjugate beta-lyase: metC (L103DPR2_01821).
  Selenohomocysteine => L-Selenomethionine. Selenohomocysteine + 5-Methyltetrahydropteroyltri-L-glutamate <=> L-Selenomethionine + Tetrahydropteroyltri-L-glutamate (R09365, EC 2.1.1.13, 2.1.1.14). Catalysed by 5-methyltetrahydrofolate--homocysteine methyltransferase: metH_1 (L103DPR2_00325), metH_2 (L103DPR2_00326); 5-methyltetrahydropteroyltriglutamate--homocysteine methyltransferase: xecA1 (L103DPR2_02294).
  L-Selenomethionine => Selenomethionyl-tRNA(Met). ATP + L-Selenomethionine + tRNA(Met) <=> AMP + Diphosphate + Selenomethionyl-tRNA(Met) (R04773, EC 6.1.1.10). Catalysed by methionyl-tRNA synthetase: metG (L103DPR2_00825).
  Selenite => Hydrogen selenide. Hydrogen selenide + 3 NADP+ + 3 H2O <=> Selenite + 3 NADPH + 5 H+ (R03596, EC 1.8.1.9). Catalysed by thioredoxin reductase (NADPH): L103DPR2_01900, L103DPR2_02486.
  Methylselenic acid => Methaneselenol. 2 NADPH + 2 H+ + Methylselenic acid <=> 2 NADP+ + 2 H2O + Methaneselenol (R09372, EC 1.8.1.9). Catalysed by thioredoxin reductase (NADPH): L103DPR2_01900, L103DPR2_02486.
